P2_E7 (Mvgnu/glyclact): Nucleotides
Organism: an organism or community that the file does not name
5 reactions and 4 genes.
The model file names no subsystems; reactions are grouped by the subsystem or pathway that their identifiers have in BiGG, VMH, KEGG or MetaCyc, so a group may be only a fragment of its pathway.

reaction | equation | compartment | EC | gene rule | PMID
ADKd: Adenylate kinase (d form) | DAMP + DATP ⇌ 2 DADP | cytosol | - | HLNFMLOO_04395 | -
ADPGLC: ADPglucose diphosphatase | ADPglucose + H2O → AMP + D-Glucose 1-phosphate + 2 H+ | cytosol | 3.6.1.13, 3.6.1.21, 3.6.1.9 | - | -
CPK1: Adenylate kinase | CMP + CTP ⇌ 2 CDP | cytosol | - | - | -
NDPK10: Nucleoside-diphosphate kinase (ATP dIDP) | ATP + DIDP; 2'-deoxyinosine-5'-diphosphate(3-) ⇌ ADP + DITP(4-) | cytosol | 2.7.4.6 | HLNFMLOO_01148 | -
SADT: Sulfate adenylyltransferase | ATP + H+ + Sulfate → Adenosine 5'-phosphosulfate + Diphosphate | cytosol | 2.7.7.4 | HLNFMLOO_03866 or (HLNFMLOO_03866 and HLNFMLOO_03867) | -